Metabolic pathways - Kroppenstedtia eburnea (part 3 of 7)
KEGG pathway keb01100
Organism: Kroppenstedtia eburnea (Prokaryotes > Bacteria > Bacilli > Kroppenstedtia)
Projected from a reference pathway through KEGG orthologs, so not all of it need apply to this organism.

[Galactose degradation, Leloir pathway, galactose => alpha-D-glucose-1P (module M00632, complete in this genome)]
Step 2: alpha-D-Galactose <=> alpha-D-Galactose 1-phosphate. ATP + alpha-D-Galactose <=> ADP + alpha-D-Galactose 1-phosphate (R01092, EC 2.7.1.6). Catalysed by galactokinase: GXN75_10865.
Step 3: alpha-D-Galactose 1-phosphate + UDP-glucose <=> UDP-alpha-D-galactose + D-Glucose 1-phosphate. UDP-glucose + alpha-D-Galactose 1-phosphate <=> D-Glucose 1-phosphate + UDP-alpha-D-galactose (R00955, EC 2.7.7.12). Catalysed by UDPglucose--hexose-1-phosphate uridylyltransferase: galT (GXN75_10870).
Step 4: UDP-alpha-D-galactose <=> UDP-glucose. UDP-glucose <=> UDP-alpha-D-galactose (R00291, EC 5.1.3.2). Catalysed by UDP-glucose 4-epimerase: GXN75_09020, galE (GXN75_10860), GXN75_16675.

[Leucine biosynthesis, 2-oxoisovalerate => 2-oxoisocaproate (module M00432, complete in this genome)]
Step 1: 3-Methyl-2-oxobutanoic acid + Acetyl-CoA <=> alpha-Isopropylmalate. alpha-Isopropylmalate + CoA <=> Acetyl-CoA + 3-Methyl-2-oxobutanoic acid + H2O (R01213, EC 2.3.3.13). Catalysed by 2-isopropylmalate synthase: GXN75_06600.
Step 2: alpha-Isopropylmalate => (2R,3S)-3-Isopropylmalate. alpha-Isopropylmalate <=> 2-Isopropylmaleate + H2O (R03968, EC 4.2.1.33). Catalysed by 3-isopropylmalate/(R)-2-methylmalate dehydratase large subunit: leuC (GXN75_14600); 3-isopropylmalate/(R)-2-methylmalate dehydratase small subunit: leuD (GXN75_14605). Then: (2R,3S)-3-Isopropylmalate <=> 2-Isopropylmaleate + H2O (R04001, EC 4.2.1.33). Catalysed by 3-isopropylmalate/(R)-2-methylmalate dehydratase large subunit: leuC; 3-isopropylmalate/(R)-2-methylmalate dehydratase small subunit: leuD.
Step 3: (2R,3S)-3-Isopropylmalate <=> 4-Methyl-2-oxopentanoate. (2R,3S)-3-Isopropylmalate + NAD+ <=> (2S)-2-Isopropyl-3-oxosuccinate + NADH + H+ (R04426, EC 1.1.1.85). Catalysed by 3-isopropylmalate dehydrogenase: leuB (GXN75_06605). Then: 4-Methyl-2-oxopentanoate + CO2 <=> (2S)-2-Isopropyl-3-oxosuccinate (R01652). Non-enzymatic.

[Fatty acid biosynthesis, initiation (module M00082, complete in this genome)]
Step 1: Acetyl-CoA <=> Malonyl-CoA. ATP + Acetyl-CoA + HCO3- <=> ADP + Orthophosphate + Malonyl-CoA (R00742, EC 6.4.1.2). Catalysed by acetyl-CoA carboxylase, biotin carboxylase subunit: accC (GXN75_07965), GXN75_11230; acetyl-CoA carboxylase carboxyl transferase subunit alpha: GXN75_06255; acetyl-CoA carboxylase carboxyl transferase subunit beta: GXN75_06250; acetyl-CoA carboxylase biotin carboxyl carrier protein: accB (GXN75_07960), GXN75_11225.
Step 2: Malonyl-CoA <=> Malonyl-[acyl-carrier protein]. Malonyl-CoA + Acyl-carrier protein <=> CoA + Malonyl-[acyl-carrier protein] (R01626, EC 2.3.1.39). Catalysed by [acyl-carrier-protein] S-malonyltransferase: GXN75_02255, GXN75_02260, fabD (GXN75_06675), fabD (GXN75_10575).
Step 3: From the substrate of step 1: Acetyl-CoA <=> Acetyl-[acyl-carrier protein]. Reaction R01624. No gene is listed for this step.
Step 4: Acetyl-[acyl-carrier protein] + Malonyl-[acyl-carrier protein] <=> Acetoacetyl-[acp]. Reaction R04355 (fabF), as in step 1 of module M00083.
  Alternative to steps 3-4: Acetyl-CoA + Malonyl-[acyl-carrier protein] <=> Acetoacetyl-[acp]. Acetyl-CoA + Malonyl-[acyl-carrier protein] <=> Acetoacetyl-[acp] + CoA + CO2 (R10707, EC 2.3.1.180). Catalysed by 3-oxoacyl-[acyl-carrier-protein] synthase III: GXN75_02270, GXN75_10580.

[Proline metabolism (module M00972, complete in this genome)]
Step 1: L-Ornithine <=> L-Glutamate 5-semialdehyde. L-Ornithine + 2-Oxoglutarate <=> L-Glutamate 5-semialdehyde + L-Glutamate (R00667, EC 2.6.1.13). Catalysed by ornithine--oxo-acid transaminase: GXN75_12655.
Step 2: L-Glutamate 5-semialdehyde <=> (S)-1-Pyrroline-5-carboxylate. L-Glutamate 5-semialdehyde <=> (S)-1-Pyrroline-5-carboxylate + H2O (R03314). Non-enzymatic.
Step 3: (S)-1-Pyrroline-5-carboxylate <=> L-Proline. L-Proline + NAD+ <=> (S)-1-Pyrroline-5-carboxylate + NADH + H+ (R01248, EC 1.5.1.2). Catalysed by pyrroline-5-carboxylate reductase: proC (GXN75_15245). Alternatively: L-Proline + NADP+ <=> (S)-1-Pyrroline-5-carboxylate + NADPH + H+ (R01251, EC 1.5.1.2). Catalysed by pyrroline-5-carboxylate reductase: proC.
Step 4: L-Proline <=> (S)-1-Pyrroline-5-carboxylate. L-Proline + Quinone <=> (S)-1-Pyrroline-5-carboxylate + Hydroquinone (R01253, EC 1.5.5.2). Catalysed by proline dehydrogenase: GXN75_07325, GXN75_15530.

[Thiamine salvage pathway, HMP/HET => TMP (module M00899, complete in this genome)]
Step 1: 5-(2-Hydroxyethyl)-4-methylthiazole <=> 4-Methyl-5-(2-phosphooxyethyl)thiazole. ATP + 5-(2-Hydroxyethyl)-4-methylthiazole <=> ADP + 4-Methyl-5-(2-phosphooxyethyl)thiazole (R04448, EC 2.7.1.50). Catalysed by hydroxyethylthiazole kinase: thiM (GXN75_12715).
Step 2: New starting compound: 4-Amino-5-hydroxymethyl-2-methylpyrimidine <=> 4-Amino-2-methyl-5-(phosphooxymethyl)pyrimidine. ATP + 4-Amino-5-hydroxymethyl-2-methylpyrimidine <=> ADP + 4-Amino-2-methyl-5-(phosphooxymethyl)pyrimidine (R03471, EC 2.7.1.49). Catalysed by hydroxymethylpyrimidine/phosphomethylpyrimidine kinase: thiD (GXN75_06735).
Step 3: 4-Amino-2-methyl-5-(phosphooxymethyl)pyrimidine <=> 4-Amino-5-hydroxymethyl-2-methylpyrimidine diphosphate. ATP + 4-Amino-2-methyl-5-(phosphooxymethyl)pyrimidine <=> ADP + 4-Amino-5-hydroxymethyl-2-methylpyrimidine diphosphate (R04509, EC 2.7.4.7). Catalysed by hydroxymethylpyrimidine/phosphomethylpyrimidine kinase: thiD.
Step 4: 4-Amino-5-hydroxymethyl-2-methylpyrimidine diphosphate + 4-Methyl-5-(2-phosphooxyethyl)thiazole <=> Thiamin monophosphate. 4-Amino-5-hydroxymethyl-2-methylpyrimidine diphosphate + 4-Methyl-5-(2-phosphooxyethyl)thiazole <=> Diphosphate + Thiamin monophosphate (R03223, EC 2.5.1.3). Catalysed by thiamine-phosphate pyrophosphorylase: GXN75_06730.

[C10-C20 isoprenoid biosynthesis, bacteria (module M00364, complete in this genome)]
Step 1: Dimethylallyl diphosphate + Isopentenyl diphosphate <=> Geranyl diphosphate. Dimethylallyl diphosphate + Isopentenyl diphosphate <=> Diphosphate + Geranyl diphosphate (R01658, EC 2.5.1.1). Catalysed by geranylgeranyl diphosphate synthase, type II: GXN75_08010.
Step 2: Geranyl diphosphate + Isopentenyl diphosphate <=> trans,trans-Farnesyl diphosphate. Geranyl diphosphate + Isopentenyl diphosphate <=> Diphosphate + trans,trans-Farnesyl diphosphate (R02003, EC 2.5.1.10). Catalysed by geranylgeranyl diphosphate synthase, type II: GXN75_08010.
Step 3: trans,trans-Farnesyl diphosphate + Isopentenyl diphosphate <=> Geranylgeranyl diphosphate. trans,trans-Farnesyl diphosphate + Isopentenyl diphosphate <=> Diphosphate + Geranylgeranyl diphosphate (R02061, EC 2.5.1.29). Catalysed by geranylgeranyl diphosphate synthase, type II: GXN75_08010.

[Proline biosynthesis, glutamate => proline (module M00015, complete in this genome)]
Step 1: L-Glutamate <=> L-Glutamyl 5-phosphate. ATP + L-Glutamate <=> ADP + L-Glutamyl 5-phosphate (R00239, EC 2.7.2.11). Catalysed by glutamate 5-kinase: GXN75_10020.
Step 2: L-Glutamyl 5-phosphate <=> L-Glutamate 5-semialdehyde. L-Glutamate 5-semialdehyde + Orthophosphate + NADP+ <=> L-Glutamyl 5-phosphate + NADPH + H+ (R03313, EC 1.2.1.41). Catalysed by glutamate-5-semialdehyde dehydrogenase: GXN75_10025.
Step 3: L-Glutamate 5-semialdehyde <=> (S)-1-Pyrroline-5-carboxylate. L-Glutamate 5-semialdehyde <=> (S)-1-Pyrroline-5-carboxylate + H2O (R03314). Non-enzymatic.
Step 4: (S)-1-Pyrroline-5-carboxylate <=> L-Proline. Reaction R01251 (proC), as in step 3 of module M00972.

[Pyruvate oxidation, pyruvate => acetyl-CoA (module M00307, complete in this genome)]
Step 1: Pyruvate + Thiamin diphosphate => 2-(alpha-Hydroxyethyl)thiamine diphosphate. Pyruvate + Thiamin diphosphate <=> 2-(alpha-Hydroxyethyl)thiamine diphosphate + CO2 (R00014, EC 1.2.4.1, 2.2.1.6). Catalysed by pyruvate dehydrogenase E1 component subunit alpha: pdhA (GXN75_02785); pyruvate dehydrogenase E1 component subunit beta: GXN75_02790; acetolactate synthase I/II/III large subunit: ilvB; acetolactate synthase I/III small subunit: ilvN.
Step 2: 2-(alpha-Hydroxyethyl)thiamine diphosphate + Enzyme N6-(lipoyl)lysine <=> [Dihydrolipoyllysine-residue acetyltransferase] S-acetyldihydrolipoyllysine + Thiamin diphosphate (R03270, EC 1.2.4.1). Catalysed by pyruvate dehydrogenase E1 component subunit alpha: pdhA; pyruvate dehydrogenase E1 component subunit beta: GXN75_02790.
Step 3: [Dihydrolipoyllysine-residue acetyltransferase] S-acetyldihydrolipoyllysine => Acetyl-CoA + Enzyme N6-(dihydrolipoyl)lysine. Acetyl-CoA + Enzyme N6-(dihydrolipoyl)lysine <=> CoA + [Dihydrolipoyllysine-residue acetyltransferase] S-acetyldihydrolipoyllysine (R02569, EC 2.3.1.12). Catalysed by pyruvate dehydrogenase E2 component (dihydrolipoyllysine-residue acetyltransferase): GXN75_02795.
  Alternative to steps 1-3: Pyruvate <=> Acetyl-CoA. Pyruvate + CoA + NAD+ <=> Acetyl-CoA + CO2 + NADH + H+ (R00209, EC 1.2.1.104). Catalysed by pyruvate dehydrogenase E1 component subunit alpha: pdhA; pyruvate dehydrogenase E1 component subunit beta: GXN75_02790; dihydrolipoyl dehydrogenase: lpdA; pyruvate dehydrogenase E2 component (dihydrolipoyllysine-residue acetyltransferase): GXN75_02795. Alternatively: 2 Reduced ferredoxin + Acetyl-CoA + CO2 + 2 H+ <=> 2 Oxidized ferredoxin + Pyruvate + CoA (R01196, EC 1.2.7.11). Catalysed by 2-oxoglutarate/2-oxoacid ferredoxin oxidoreductase subunit alpha: GXN75_09375; 2-oxoglutarate/2-oxoacid ferredoxin oxidoreductase subunit beta: GXN75_09370.
Step 4: Enzyme N6-(dihydrolipoyl)lysine <=> Enzyme N6-(lipoyl)lysine. Reaction R07618 (lpdA), as in step 6 of module M00009.

[Phosphatidylethanolamine (PE) biosynthesis, PA => PS => PE (module M00093, complete in this genome)]
Step 1: Phosphatidate <=> CDP-diacylglycerol. CTP + Phosphatidate <=> Diphosphate + CDP-diacylglycerol (R01799, EC 2.7.7.41). Catalysed by phosphatidate cytidylyltransferase: GXN75_09660.
Step 2: CDP-diacylglycerol <=> Phosphatidylserine. CDP-diacylglycerol + L-Serine <=> CMP + Phosphatidylserine (R01800, EC 2.7.8.8). Catalysed by CDP-diacylglycerol---serine O-phosphatidyltransferase: pssA (GXN75_01130).
Step 3: Phosphatidylserine <=> Phosphatidylethanolamine. Phosphatidylserine <=> Phosphatidylethanolamine + CO2 (R02055, EC 4.1.1.65). Catalysed by phosphatidylserine decarboxylase: psd (GXN75_13685).

[Arginine biosynthesis, ornithine => arginine (module M00844, complete in this genome)]
Step 1: Carbamoyl phosphate + L-Ornithine <=> L-Citrulline. Carbamoyl phosphate + L-Ornithine <=> Orthophosphate + L-Citrulline (R01398, EC 2.1.3.3). Catalysed by ornithine carbamoyltransferase: argF (GXN75_16460).
Step 2: L-Citrulline + L-Aspartate <=> N-(L-Arginino)succinate. ATP + L-Citrulline + L-Aspartate <=> AMP + Diphosphate + N-(L-Arginino)succinate (R01954, EC 6.3.4.5). Catalysed by argininosuccinate synthase: GXN75_16440.
Step 3: N-(L-Arginino)succinate <=> L-Arginine + Fumarate. N-(L-Arginino)succinate <=> Fumarate + L-Arginine (R01086, EC 4.3.2.1). Catalysed by argininosuccinate lyase: GXN75_06650, argH (GXN75_15800), argH (GXN75_16435).

[Lipoic acid biosynthesis, animals and bacteria, octanoyl-ACP => dihydrolipoyl-H => dihydrolipoyl-E2 (module M00883, complete in this genome)]
Step 1: Octanoyl-[acp] <=> [Glycine cleavage system H]-N6-octanoyl-L-lysine. Octanoyl-[acp] + Glycine cleavage system H <=> [Glycine cleavage system H]-N6-octanoyl-L-lysine + Acyl-carrier protein (R12428, EC 2.3.1.181). Catalysed by lipoyl(octanoyl) transferase: GXN75_07795.
Step 2: [Glycine cleavage system H]-N6-octanoyl-L-lysine <=> Dihydrolipoylprotein. [Glycine cleavage system H]-N6-octanoyl-L-lysine + [Fe-S] cluster scaffold protein carrying a [4Fe-4S]2+ cluster + 2 S-Adenosyl-L-methionine + 2 Reduced [2Fe-2S] ferredoxin + 8 H+ <=> Dihydrolipoylprotein + [Fe-S] cluster scaffold protein + 2 Hydrogen sulfide + 4 Fe2+ + 2 L-Methionine + 2 5'-Deoxyadenosine + 2 Oxidized [2Fe-2S] ferredoxin (R12424, EC 2.8.1.8). Catalysed by lipoyl synthase: lipA (GXN75_04540).
Step 3: Dihydrolipoylprotein <=> Enzyme N6-(dihydrolipoyl)lysine. Dihydrolipoylprotein + Lipoyl-carrier protein E2 <=> Glycine cleavage system H + Enzyme N6-(dihydrolipoyl)lysine (R12432, EC 2.3.1.204). Catalysed by lipoyl-[GcvH]:protein N-lipoyltransferase: GXN75_02960.

[Cysteine biosynthesis, serine => cysteine (module M00021, complete in this genome)]
Step 1: L-Serine <=> O-Acetyl-L-serine. L-Serine + Acetyl-CoA <=> O-Acetyl-L-serine + CoA (R00586, EC 2.3.1.30). Catalysed by serine O-acetyltransferase: cysE (GXN75_01165).
Step 2: O-Acetyl-L-serine + Hydrogen sulfide <=> L-Cysteine. O-Acetyl-L-serine + Hydrogen sulfide <=> L-Cysteine + Acetate (R00897, EC 2.5.1.47). Catalysed by cysteine synthase: cysK (GXN75_00790), cysK (GXN75_11260).

[Heme biosynthesis, plants and bacteria, glutamate => heme (module M00121, partly present)]
Step 1: L-Glutamate <=> L-Glutamyl-tRNA(Glu). tRNA(Glu) + L-Glutamate + ATP <=> L-Glutamyl-tRNA(Glu) + Diphosphate + AMP (R05578, EC 6.1.1.24). Catalysed by nondiscriminating glutamyl-tRNA synthetase: GXN75_01160.
Step 2: L-Glutamyl-tRNA(Glu) <=> (S)-4-Amino-5-oxopentanoate. L-Glutamyl-tRNA(Glu) + NADPH + H+ <=> (S)-4-Amino-5-oxopentanoate + tRNA(Glu) + NADP+ (R04109, EC 1.2.1.70). Catalysed by glutamyl-tRNA reductase: GXN75_07115.
Step 3: (S)-4-Amino-5-oxopentanoate <=> 5-Aminolevulinate. 5-Aminolevulinate <=> (S)-4-Amino-5-oxopentanoate (R02272, EC 5.4.3.8). Catalysed by glutamate-1-semialdehyde 2,1-aminomutase: hemL (GXN75_07145), GXN75_12710, GXN75_15130.
Step 4: 5-Aminolevulinate <=> Porphobilinogen. 2 5-Aminolevulinate <=> Porphobilinogen + 2 H2O (R00036, EC 4.2.1.24). Catalysed by porphobilinogen synthase: hemB (GXN75_07135).
Step 5: Porphobilinogen <=> Hydroxymethylbilane. 4 Porphobilinogen + H2O <=> Hydroxymethylbilane + 4 Ammonia (R00084, EC 2.5.1.61). Catalysed by hydroxymethylbilane synthase: hemC (GXN75_07125).
Step 6: Hydroxymethylbilane <=> Uroporphyrinogen III. Hydroxymethylbilane <=> Uroporphyrinogen III + H2O (R03165, EC 4.2.1.75). Catalysed by uroporphyrinogen III methyltransferase / synthase: GXN75_07130.
Step 7: Uroporphyrinogen III <=> Coproporphyrinogen III. Uroporphyrinogen III <=> Coproporphyrinogen III + 4 CO2 (R03197, EC 4.1.1.37). Catalysed by uroporphyrinogen decarboxylase: hemE (GXN75_08915).
Step 8: Coproporphyrinogen III <=> Protoporphyrinogen IX. Coproporphyrinogen III + 2 S-Adenosyl-L-methionine <=> Protoporphyrinogen IX + 2 CO2 + 2 L-Methionine + 2 5'-Deoxyadenosine (R06895, EC 1.3.98.3). Catalysed by oxygen-independent coproporphyrinogen III oxidase: GXN75_13580.
Step 9: Protoporphyrinogen IX <=> Protoporphyrin. Protoporphyrinogen IX + 3 Oxygen <=> Protoporphyrin + 3 Hydrogen peroxide (R03222, EC 1.3.3.4). Catalysed by protoporphyrinogen/coproporphyrinogen III oxidase: hemY (GXN75_08905). Alternatively: Protoporphyrinogen IX + 3 Acceptor <=> Protoporphyrin + 3 Reduced acceptor (R12605, EC 1.3.99.-). Catalysed by protoporphyrinogen IX oxidase: GXN75_01765.
Step 10: Protoporphyrin <=> Heme. Protoporphyrin + Fe2+ <=> Heme + 2 H+ (R00310, EC 4.98.1.1). Catalysed by protoporphyrin/coproporphyrin ferrochelatase: hemH (GXN75_08910).

[Reductive citrate cycle (Arnon-Buchanan cycle) (module M00173, partly present)]
Step 1: Acetyl-CoA <=> Pyruvate. Reaction R01196 (GXN75_09375, GXN75_09370), as in the alternative to steps 1-3 of module M00307.
Step 2: Pyruvate <=> Phosphoenolpyruvate. ATP + Pyruvate + Orthophosphate <=> AMP + Phosphoenolpyruvate + Diphosphate (R00206, EC 2.7.9.1). Catalysed by pyruvate, orthophosphate dikinase: GXN75_12285.
Step 3: Phosphoenolpyruvate <=> Oxaloacetate. Reaction R00345. No gene is listed for this step.
  Alternative to steps 2-3: Pyruvate <=> Oxaloacetate. ATP + Pyruvate + HCO3- <=> ADP + Orthophosphate + Oxaloacetate (R00344, EC 6.4.1.1). Catalysed by pyruvate carboxylase: pyc (GXN75_06725).
Step 4: Oxaloacetate <=> (S)-Malate. Reaction R00342 (mdh), as in step 10 of module M00009.
Step 5: (S)-Malate <=> Fumarate. Reaction R01082 (GXN75_06965, GXN75_15115), as in step 9 of module M00009.
Step 6: Fumarate <=> Succinate. Reaction R02164 (sdhA, sdhB, GXN75_06940), as in step 8 of module M00009.
Step 7: Succinate <=> Succinyl-CoA. Reaction R00405 (sucD, sucC), as in step 7 of module M00009.
Step 8: Succinyl-CoA <=> 2-Oxoglutarate. Reaction R01197 (GXN75_09375, GXN75_09370), as in the alternative to steps 4-5 of module M00009.
Step 9: 2-Oxoglutarate <=> Isocitrate. Reaction R00267 (icd), as in step 3 of module M00009.
Step 10: Isocitrate <=> cis-Aconitate. Reaction R01900 (acnA, GXN75_05525), as in step 2 of module M00009.
Step 11: cis-Aconitate <=> Citrate. Reaction R01325 (acnA, GXN75_05525), as in step 2 of module M00009.
Step 12: Citrate <=> (3S)-Citryl-CoA. Reaction R01322. No gene is listed for this step.
Step 13: (3S)-Citryl-CoA <=> Oxaloacetate + Acetyl-CoA. Reaction R00354. No gene is listed for this step.

[Histidine biosynthesis, PRPP => histidine (module M00026, partly present)]
Step 1: 5-Phospho-alpha-D-ribose 1-diphosphate <=> 1-(5-Phospho-D-ribosyl)-ATP. 1-(5-Phospho-D-ribosyl)-ATP + Diphosphate <=> ATP + 5-Phospho-alpha-D-ribose 1-diphosphate (R01071, EC 2.4.2.17). Catalysed by ATP phosphoribosyltransferase: GXN75_16280; ATP phosphoribosyltransferase regulatory subunit: hisZ (GXN75_16285).
Step 2: 1-(5-Phospho-D-ribosyl)-ATP <=> Phosphoribosyl-AMP. 1-(5-Phospho-D-ribosyl)-ATP + H2O <=> Phosphoribosyl-AMP + Diphosphate (R04035, EC 3.6.1.31). Catalysed by phosphoribosyl-AMP cyclohydrolase / phosphoribosyl-ATP pyrophosphohydrolase: GXN75_16250.
Step 3: Phosphoribosyl-AMP <=> 5-(5-Phospho-D-ribosylaminoformimino)-1-(5-phosphoribosyl)-imidazole-4-carboxamide. Phosphoribosyl-AMP + H2O <=> 5-(5-Phospho-D-ribosylaminoformimino)-1-(5-phosphoribosyl)-imidazole-4-carboxamide (R04037, EC 3.5.4.19). Catalysed by phosphoribosyl-AMP cyclohydrolase / phosphoribosyl-ATP pyrophosphohydrolase: GXN75_16250.
Step 4: 5-(5-Phospho-D-ribosylaminoformimino)-1-(5-phosphoribosyl)-imidazole-4-carboxamide <=> N-(5'-Phospho-D-1'-ribulosylformimino)-5-amino-1-(5''-phospho-D-ribosyl)-4-imidazolecarboxamide (R04640, EC 5.3.1.16). Catalysed by phosphoribosylformimino-5-aminoimidazole carboxamide ribotide isomerase: hisA (GXN75_16260).
Step 5: N-(5'-Phospho-D-1'-ribulosylformimino)-5-amino-1-(5''-phospho-D-ribosyl)-4-imidazolecarboxamide <=> D-erythro-1-(Imidazol-4-yl)glycerol 3-phosphate. N-(5'-Phospho-D-1'-ribulosylformimino)-5-amino-1-(5''-phospho-D-ribosyl)-4-imidazolecarboxamide + L-Glutamine <=> D-erythro-1-(Imidazol-4-yl)glycerol 3-phosphate + 1-(5'-Phosphoribosyl)-5-amino-4-imidazolecarboxamide + L-Glutamate (R04558, EC 4.3.2.10). Catalysed by imidazole glycerol-phosphate synthase subunit HisF: hisF (GXN75_16255); imidazole glycerol-phosphate synthase subunit HisH: hisH (GXN75_16265).
Step 6: D-erythro-1-(Imidazol-4-yl)glycerol 3-phosphate <=> 3-(Imidazol-4-yl)-2-oxopropyl phosphate. D-erythro-1-(Imidazol-4-yl)glycerol 3-phosphate <=> 3-(Imidazol-4-yl)-2-oxopropyl phosphate + H2O (R03457, EC 4.2.1.19). Catalysed by imidazoleglycerol-phosphate dehydratase: hisB (GXN75_16270).
Step 7: 3-(Imidazol-4-yl)-2-oxopropyl phosphate <=> L-Histidinol phosphate. L-Histidinol phosphate + 2-Oxoglutarate <=> 3-(Imidazol-4-yl)-2-oxopropyl phosphate + L-Glutamate (R03243, EC 2.6.1.9). Catalysed by histidinol-phosphate aminotransferase: GXN75_01940, GXN75_08670.
Step 8: L-Histidinol phosphate <=> L-Histidinol. Reaction R03013. No gene is listed for this step.
Step 9: L-Histidinol <=> L-Histidinal. L-Histidinol + NAD+ <=> L-Histidinal + NADH + H+ (R03012, EC 1.1.1.23). Catalysed by histidinol dehydrogenase: hisD (GXN75_16275).
Step 10: L-Histidinal <=> L-Histidine. L-Histidinal + H2O + NAD+ <=> L-Histidine + NADH + H+ (R01163, EC 1.1.1.23). Catalysed by histidinol dehydrogenase: hisD.

[Pentose phosphate pathway (Pentose phosphate cycle) (module M00004, partly present)]
Step 1: beta-D-Glucose 6-phosphate <=> D-Glucono-1,5-lactone 6-phosphate. Reaction R02736 or R10907. No gene is listed for this step.
Step 2: D-Glucono-1,5-lactone 6-phosphate <=> 6-Phospho-D-gluconate. Reaction R02035. No gene is listed for this step.
Step 3: 6-Phospho-D-gluconate <=> D-Ribulose 5-phosphate. 6-Phospho-D-gluconate + NADP+ <=> D-Ribulose 5-phosphate + CO2 + NADPH + H+ (R01528, EC 1.1.1.44). Catalysed by 6-phosphogluconate dehydrogenase: gnd (GXN75_08980). Alternatively: 6-Phospho-D-gluconate + NAD+ <=> D-Ribulose 5-phosphate + CO2 + NADH + H+ (R10221, EC 1.1.1.343). Catalysed by 6-phosphogluconate dehydrogenase: gnd.
Step 4: D-Ribulose 5-phosphate <=> D-Xylulose 5-phosphate. Reaction R01529 (GXN75_10705), as in step 4 of module M00007.
Step 5: From the product of step 3: D-Ribulose 5-phosphate <=> D-Ribose 5-phosphate. Reaction R01056 (rpiB), as in step 5 of module M00007.
Step 6: D-Ribose 5-phosphate + D-Xylulose 5-phosphate <=> Sedoheptulose 7-phosphate + D-Glyceraldehyde 3-phosphate. Reaction R01641 (GXN75_10225, GXN75_10230, tkt), as in step 3 of module M00007.
Step 7: Sedoheptulose 7-phosphate + D-Glyceraldehyde 3-phosphate <=> D-Erythrose 4-phosphate + D-Fructose 6-phosphate. Reaction R08575 (fsa), as in step 2 of module M00007.
Step 8: D-Erythrose 4-phosphate + D-Xylulose 5-phosphate <=> D-Fructose 6-phosphate + D-Glyceraldehyde 3-phosphate. Reaction R01067 (GXN75_10225, GXN75_10230, tkt), as in step 1 of module M00007.
Step 9: D-Fructose 6-phosphate <=> alpha-D-Glucose 6-phosphate. Reaction R13199 (GXN75_10885, GXN75_05850), as in step 2 of module M00001.
Step 10: alpha-D-Glucose 6-phosphate <=> beta-D-Glucose 6-phosphate (R02739, EC 5.3.1.9). Catalysed by glucose-6-phosphate isomerase: GXN75_10885; glucose-6-phosphate isomerase, archaeal: GXN75_05850.

[Lysine biosynthesis, acetyl-DAP pathway, aspartate => lysine (module M00525, partly present)]
Step 1: L-Aspartate <=> 4-Phospho-L-aspartate. Reaction R00480 (GXN75_06910, dapG), as in step 1 of module M00017.
Step 2: 4-Phospho-L-aspartate <=> L-Aspartate 4-semialdehyde. Reaction R02291 (GXN75_09545), as in step 2 of module M00017.
Step 3: L-Aspartate 4-semialdehyde <=> (2S,4S)-4-Hydroxy-2,3,4,5-tetrahydrodipicolinate. L-Aspartate 4-semialdehyde + Pyruvate <=> (2S,4S)-4-Hydroxy-2,3,4,5-tetrahydrodipicolinate + H2O (R10147, EC 4.3.3.7). Catalysed by 4-hydroxy-tetrahydrodipicolinate synthase: dapA (GXN75_09535).
Step 4: (2S,4S)-4-Hydroxy-2,3,4,5-tetrahydrodipicolinate <=> 2,3,4,5-Tetrahydrodipicolinate. 2,3,4,5-Tetrahydrodipicolinate + NAD+ + H2O <=> (2S,4S)-4-Hydroxy-2,3,4,5-tetrahydrodipicolinate + NADH + H+ (R04198, EC 1.17.1.8). Catalysed by 4-hydroxy-tetrahydrodipicolinate reductase: GXN75_08740. Alternatively: 2,3,4,5-Tetrahydrodipicolinate + NADP+ + H2O <=> (2S,4S)-4-Hydroxy-2,3,4,5-tetrahydrodipicolinate + NADPH + H+ (R04199, EC 1.17.1.8). Catalysed by 4-hydroxy-tetrahydrodipicolinate reductase: GXN75_08740.
Step 5: 2,3,4,5-Tetrahydrodipicolinate <=> N-Acetyl-L-2-amino-6-oxopimelate. 2,3,4,5-Tetrahydrodipicolinate + Acetyl-CoA + H2O <=> N-Acetyl-L-2-amino-6-oxopimelate + CoA (R04364, EC 2.3.1.89). Catalysed by tetrahydrodipicolinate N-acetyltransferase: dapD (GXN75_03695).
Step 6: N-Acetyl-L-2-amino-6-oxopimelate <=> N6-Acetyl-LL-2,6-diaminoheptanedioate. Reaction R04467. No gene is listed for this step.
Step 7: N6-Acetyl-LL-2,6-diaminoheptanedioate <=> LL-2,6-Diaminoheptanedioate. N6-Acetyl-LL-2,6-diaminoheptanedioate + H2O <=> Acetate + LL-2,6-Diaminoheptanedioate (R02733, EC 3.5.1.47). Catalysed by N-acetyldiaminopimelate deacetylase: GXN75_03685.
Step 8: LL-2,6-Diaminoheptanedioate <=> meso-2,6-Diaminoheptanedioate (R02735, EC 5.1.1.7). Catalysed by diaminopimelate epimerase: GXN75_10925.
Step 9: meso-2,6-Diaminoheptanedioate <=> L-Lysine. meso-2,6-Diaminoheptanedioate <=> L-Lysine + CO2 (R00451, EC 4.1.1.20). Catalysed by diaminopimelate decarboxylase: lysA (GXN75_08325).

[Lysine biosynthesis, succinyl-DAP pathway, aspartate => lysine (module M00016, partly present)]
Step 1: L-Aspartate <=> 4-Phospho-L-aspartate. Reaction R00480 (GXN75_06910, dapG), as in step 1 of module M00017.
Step 2: 4-Phospho-L-aspartate <=> L-Aspartate 4-semialdehyde. Reaction R02291 (GXN75_09545), as in step 2 of module M00017.
Step 3: L-Aspartate 4-semialdehyde <=> (2S,4S)-4-Hydroxy-2,3,4,5-tetrahydrodipicolinate. Reaction R10147 (dapA), as in step 3 of module M00525.
Step 4: (2S,4S)-4-Hydroxy-2,3,4,5-tetrahydrodipicolinate <=> 2,3,4,5-Tetrahydrodipicolinate. Reaction R04198 (GXN75_08740), as in step 4 of module M00525. Alternatively: Reaction R04199 (GXN75_08740), as in step 4 of module M00525.
Step 5: 2,3,4,5-Tetrahydrodipicolinate <=> N-Succinyl-2-L-amino-6-oxoheptanedioate. Reaction R04365. No gene is listed for this step.
Step 6: N-Succinyl-2-L-amino-6-oxoheptanedioate <=> N-Succinyl-LL-2,6-diaminoheptanedioate. N-Succinyl-LL-2,6-diaminoheptanedioate + 2-Oxoglutarate <=> N-Succinyl-2-L-amino-6-oxoheptanedioate + L-Glutamate (R04475, EC 2.6.1.17). Catalysed by acetylornithine/N-succinyldiaminopimelate aminotransferase: GXN75_03690, GXN75_16475.
Step 7: N-Succinyl-LL-2,6-diaminoheptanedioate <=> LL-2,6-Diaminoheptanedioate. N-Succinyl-LL-2,6-diaminoheptanedioate + H2O <=> Succinate + LL-2,6-Diaminoheptanedioate (R02734, EC 3.5.1.18). Catalysed by succinyl-diaminopimelate desuccinylase: GXN75_10190, pepV (GXN75_14905).
Step 8: LL-2,6-Diaminoheptanedioate <=> meso-2,6-Diaminoheptanedioate. Reaction R02735 (GXN75_10925), as in step 8 of module M00525.
Step 9: meso-2,6-Diaminoheptanedioate <=> L-Lysine. Reaction R00451 (lysA), as in step 9 of module M00525.

[Cobalamin biosynthesis, cobyrinate a,c-diamide => cobalamin (module M00122, partly present)]
Step 1: Cob(II)yrinate a,c diamide <=> Adenosyl cobyrinate a,c diamide. 2 ATP + 2 Cob(II)yrinate a,c diamide + [Reduced NADPH---hemoprotein reductase] <=> 2 Triphosphate + 2 Adenosyl cobyrinate a,c diamide + [Oxidized NADPH---hemoprotein reductase] (R12184, EC 2.5.1.17). Catalysed by cob(I)alamin adenosyltransferase: GXN75_02700.
Step 2: Adenosyl cobyrinate a,c diamide <=> Adenosyl cobyrinate hexaamide. Adenosyl cobyrinate a,c diamide + 4 L-Glutamine + 4 ATP + 4 H2O <=> Adenosyl cobyrinate hexaamide + 4 L-Glutamate + 4 Orthophosphate + 4 ADP (R05225, EC 6.3.5.10). Catalysed by adenosylcobyric acid synthase: GXN75_06130.
Step 3: Adenosyl cobyrinate hexaamide <=> Adenosyl cobinamide. ATP + Adenosyl cobyrinate hexaamide + (R)-1-Aminopropan-2-ol <=> ADP + Orthophosphate + Adenosyl cobinamide (R07302, EC 6.3.1.10). Catalysed by adenosylcobinamide-phosphate synthase: cobD (GXN75_03790).
Step 4: Adenosyl cobinamide <=> Adenosyl cobinamide phosphate. Adenosyl cobinamide + ATP <=> Adenosyl cobinamide phosphate + ADP (R05221, EC 2.7.1.156). Catalysed by adenosylcobinamide kinase / adenosylcobinamide-phosphate guanylyltransferase: cobU (GXN75_03770). Alternatively: Adenosyl cobinamide + GTP <=> Adenosyl cobinamide phosphate + GDP (R06558, EC 2.7.1.156). Catalysed by adenosylcobinamide kinase / adenosylcobinamide-phosphate guanylyltransferase: cobU.
  Alternative to steps 3-4: Adenosyl cobyrinate hexaamide <=> Adenosyl cobinamide phosphate. Adenosyl cobyrinate hexaamide + D-1-Aminopropan-2-ol O-phosphate + ATP <=> Adenosyl cobinamide phosphate + ADP + Orthophosphate (R06529, EC 6.3.1.10). Catalysed by adenosylcobinamide-phosphate synthase: cobD.
Step 5: Adenosyl cobinamide phosphate <=> Adenosine-GDP-cobinamide. Adenosyl cobinamide phosphate + GTP <=> Adenosine-GDP-cobinamide + Diphosphate (R05222, EC 2.7.7.62). Catalysed by adenosylcobinamide kinase / adenosylcobinamide-phosphate guanylyltransferase: cobU.
Step 6: New starting compound: Dimethylbenzimidazole <=> N1-(5-Phospho-alpha-D-ribosyl)-5,6-dimethylbenzimidazole. Nicotinate D-ribonucleotide + Dimethylbenzimidazole <=> Nicotinate + N1-(5-Phospho-alpha-D-ribosyl)-5,6-dimethylbenzimidazole + H+ (R04148, EC 2.4.2.21). Catalysed by nicotinate-nucleotide--dimethylbenzimidazole phosphoribosyltransferase: cobT (GXN75_03760).
Step 7: N1-(5-Phospho-alpha-D-ribosyl)-5,6-dimethylbenzimidazole <=> alpha-Ribazole. Reaction R04594. No gene is listed for this step.
Step 8: Adenosine-GDP-cobinamide + alpha-Ribazole <=> Cobamide coenzyme. Cobamide coenzyme + GMP <=> Adenosine-GDP-cobinamide + alpha-Ribazole (R05223, EC 2.7.8.26). Catalysed by adenosylcobinamide-GDP ribazoletransferase: cobS (GXN75_03775).

[Pimeloyl-ACP biosynthesis, BioC-BioH pathway, malonyl-ACP => pimeloyl-ACP (module M00572, partly present)]
Step 1: Malonyl-[acyl-carrier protein] <=> Malonyl-[acp] methyl ester. S-Adenosyl-L-methionine + Malonyl-[acyl-carrier protein] <=> S-Adenosyl-L-homocysteine + Malonyl-[acp] methyl ester (R09543, EC 2.1.1.197). Catalysed by malonyl-CoA O-methyltransferase: GXN75_15620.
Step 2: Malonyl-[acp] methyl ester <=> 3-Ketoglutaryl-[acp] methyl ester. Malonyl-[acp] methyl ester + Malonyl-[acyl-carrier protein] <=> 3-Ketoglutaryl-[acp] methyl ester + CO2 + Acyl-carrier protein (R10115, EC 2.3.1.179). Catalysed by 3-oxoacyl-[acyl-carrier-protein] synthase II: fabF.
Step 3: 3-Ketoglutaryl-[acp] methyl ester <=> 3-Hydroxyglutaryl-[acp] methyl ester. 3-Ketoglutaryl-[acp] methyl ester + NADPH + H+ <=> 3-Hydroxyglutaryl-[acp] methyl ester + NADP+ (R10116, EC 1.1.1.100). Catalysed by 3-oxoacyl-[acyl-carrier protein] reductase: GXN75_02250, GXN75_04615, GXN75_09475, GXN75_10290, fabG.
Step 4: 3-Hydroxyglutaryl-[acp] methyl ester <=> Enoylglutaryl-[acp] methyl ester. 3-Hydroxyglutaryl-[acp] methyl ester <=> Enoylglutaryl-[acp] methyl ester + H2O (R10117, EC 4.2.1.59). Catalysed by 3-hydroxyacyl-[acyl-carrier-protein] dehydratase: fabZ.
Step 5: Enoylglutaryl-[acp] methyl ester <=> Glutaryl-[acp] methyl ester. Enoylglutaryl-[acp] methyl ester + NADPH + H+ <=> Glutaryl-[acp] methyl ester + NADP+ (R10118, EC 1.3.1.10). Catalysed by enoyl-[acyl-carrier protein] reductase I: fabI.
Step 6: Glutaryl-[acp] methyl ester <=> 3-Ketopimeloyl-[acp] methyl ester. Glutaryl-[acp] methyl ester + Malonyl-[acyl-carrier protein] <=> 3-Ketopimeloyl-[acp] methyl ester + CO2 + Acyl-carrier protein (R10119, EC 2.3.1.179). Catalysed by 3-oxoacyl-[acyl-carrier-protein] synthase II: fabF.
Step 7: 3-Ketopimeloyl-[acp] methyl ester <=> 3-Hydroxypimeloyl-[acp] methyl ester. 3-Ketopimeloyl-[acp] methyl ester + NADPH + H+ <=> 3-Hydroxypimeloyl-[acp] methyl ester + NADP+ (R10120, EC 1.1.1.100). Catalysed by 3-oxoacyl-[acyl-carrier protein] reductase: GXN75_02250, GXN75_04615, GXN75_09475, GXN75_10290, fabG.
Step 8: 3-Hydroxypimeloyl-[acp] methyl ester <=> Enoylpimeloyl-[acp] methyl ester. 3-Hydroxypimeloyl-[acp] methyl ester <=> Enoylpimeloyl-[acp] methyl ester + H2O (R10121, EC 4.2.1.59). Catalysed by 3-hydroxyacyl-[acyl-carrier-protein] dehydratase: fabZ.
Step 9: Enoylpimeloyl-[acp] methyl ester <=> Pimeloyl-[acyl-carrier protein] methyl ester. Enoylpimeloyl-[acp] methyl ester + NADPH + H+ <=> Pimeloyl-[acyl-carrier protein] methyl ester + NADP+ (R10122, EC 1.3.1.10). Catalysed by enoyl-[acyl-carrier protein] reductase I: fabI.
Step 10: Pimeloyl-[acyl-carrier protein] methyl ester <=> Pimeloyl-[acyl-carrier protein]. Reaction R09725. No gene is listed for this step.

[Riboflavin biosynthesis, plants and bacteria, GTP => riboflavin/FMN/FAD (module M00125, partly present)]
Step 1: GTP <=> 2,5-Diamino-6-(5-phospho-D-ribosylamino)pyrimidin-4(3H)-one. GTP + 4 H2O <=> Formate + 2,5-Diamino-6-(5-phospho-D-ribosylamino)pyrimidin-4(3H)-one + 2 Orthophosphate (R00425, EC 3.5.4.25). Catalysed by 3,4-dihydroxy 2-butanone 4-phosphate synthase / GTP cyclohydrolase II: GXN75_08350.
Step 2: 2,5-Diamino-6-(5-phospho-D-ribosylamino)pyrimidin-4(3H)-one <=> 5-Amino-6-(5'-phosphoribosylamino)uracil. 2,5-Diamino-6-(5-phospho-D-ribosylamino)pyrimidin-4(3H)-one + H2O <=> 5-Amino-6-(5'-phosphoribosylamino)uracil + Ammonia (R03459, EC 3.5.4.26). Catalysed by diaminohydroxyphosphoribosylaminopyrimidine deaminase / 5-amino-6-(5-phosphoribosylamino)uracil reductase: ribD (GXN75_08340).
Step 3: 5-Amino-6-(5'-phosphoribosylamino)uracil <=> 5-Amino-6-(5'-phospho-D-ribitylamino)uracil. 5-Amino-6-(5'-phospho-D-ribitylamino)uracil + NADP+ <=> 5-Amino-6-(5'-phosphoribosylamino)uracil + NADPH + H+ (R03458, EC 1.1.1.193). Catalysed by diaminohydroxyphosphoribosylaminopyrimidine deaminase / 5-amino-6-(5-phosphoribosylamino)uracil reductase: ribD.
